Cardiolipin Biosynthesis CL(i-13:0/17:0/i-19:0/i-21:0) (SMP0690623)

Organism: Rattus norvegicus
Category: Metabolite Pathway / Metabolic
Propagated by homology from SMP0237350

Description:
Cardiolipin (CL) is an important component of the inner mitochondrial membrane where it constitutes about 20% of the total lipid composition. It is essential for the optimal function of numerous enzymes that are involved in mitochondrial energy metabolism (Wikipedia). Cardiolipin biosynthesis occurs mainly in the mitochondria, but there also exists an alternative synthesis route for CDP-diacylglycerol that takes place in the endoplasmic reticulum. This second route may supplement this pathway. All membrane-localized enzymes are coloured dark green in the image. First, dihydroxyacetone phosphate (or glycerone phosphate) from glycolysis is used by the cytosolic enzyme glycerol-3-phosphate dehydrogenase [NAD(+)] to synthesize sn-glycerol 3-phosphate. Second, the mitochondrial outer membrane enzyme glycerol-3-phosphate acyltransferase esterifies an acyl-group to the sn-1 position of sn-glycerol 3-phosphate to form 1-acyl-sn-glycerol 3-phosphate (lysophosphatidic acid or LPA). Third, the enzyme 1-acyl-sn-glycerol-3-phosphate acyltransferase converts LPA into phosphatidic acid (PA or 1,2-diacyl-sn-glycerol 3-phosphate) by esterifying an acyl-group to the sn-2 position of the glycerol backbone. PA is then transferred to the inner mitochondrial membrane to continue cardiolipin synthesis. Fourth, magnesium-dependent phosphatidate cytidylyltransferase catalyzes the conversion of PA into CDP-diacylglycerol. Fifth, CDP-diacylglycerol--glycerol-3-phosphate 3-phosphatidyltransferase synthesizes phosphatidylglycerophosphate (PGP). Sixth, phosphatidylglycerophosphatase and protein-tyrosine phosphatase dephosphorylates PGP to form phosphatidylglycerol (PG). Last, cardiolipin synthase catalyzes the synthesis of cardiolipin by transferring a phosphatidyl group from a second CDP-diacylglycerol to PG. It requires a divalent metal cation cofactor.

References:
PMID 15057822, PMID 22673903, PMID 15489334, PMID 15632090